Nucleotide Metabolism in an organism or community that the file does not name
Subsystem of SRR9274674.asm1 (Gibbons-Lab/2021_microbiome_course_data), a genome-scale metabolic model of an organism or community that the file does not name. It holds 46 reactions and 19 genes.
The model file names no subsystems; reactions are grouped by the subsystem or pathway that their identifiers have in BiGG, VMH, KEGG or MetaCyc, so a group may be only a fragment of its pathway.

1. Adenylate kinase (Inorganic triphosphate) (ADK2), EC 2.7.4.3
   AMP + Inorganic triphosphate <-> ADP + Diphosphate  (cytosol)
   Genes: k141_441_190

2. Adenylate kinase (Inorganic triphosphate) (ADK2_1)
   AMP + Inorganic triphosphate <-> ADP + Diphosphate  (cytosol)
   Genes: k141_441_190

3. NCAIR synthetase and NCAIR mutase (AIRC4)
   5-amino-1-(5-phospho-D-ribosyl)imidazole + ATP + Bicarbonate -> 5-amino-1-(5-phospho-D-ribosyl)imidazole-4-carboxylate + ADP + H+ + Phosphate  (cytosol)
   Genes: k141_443_12

4. Aspartate carbamoyltransferase (ASPCT_2)
   L-Aspartate + Carbamoyl phosphate -> N-Carbamoyl-L-aspartate + H+ + Phosphate  (cytosol)
   Genes: k141_270_147

5. ATP pyridoxal 5'-phosphotransferase (ATPX5P)
   ATP + Pyridoxamine -> ADP + Pyridoxamine 5'-phosphate + H+  (cytosol)
   Genes: k141_270_50

6. DTTP cytidine 5'-phosphotransferase (CDDTPP)
   Cytidine + DTTP <-> CMP + DTDP + H+  (cytosol)
   Genes: k141_83_162

7. CMP deaminase (CMPDAi), EC 3.5.4.12
   CMP + H2O + H+ -> Ammonium + UMP  (cytosol)
   Genes: k141_441_64 or k141_52_38

8. CTP synthase  NH3 (CTPS1), EC 6.3.4.2
   ATP + Ammonium + UTP -> ADP + CTP + 2 H+ + Phosphate  (cytosol)
   Genes: k141_327_13

9. Cytidine kinase (ATP) (CYTDK1_1)
   ATP + Cytidine -> ADP + CMP + H+  (cytosol)
   Genes: k141_83_162

10. Cytidine kinase (GTP) (CYTDK2_1)
   Cytidine + GTP -> CMP + GDP + H+  (cytosol)
   Genes: k141_83_162

11. Cytidylate kinase (dCMP,dGTP) (CYTK11_1)
   Cytidine + DGTP <-> CMP + DGDP + H+  (cytosol)
   Genes: k141_83_162

12. DATP cytidine 5'-phosphotransferase (DACTPP)
   Cytidine + DATP -> CMP + DADP + H+  (cytosol)
   Genes: k141_83_162

13. DATP uridine 5'-phosphotransferase (DAUPP)
   DATP + Uridine -> DADP + UMP + H+  (cytosol)
   Genes: k141_83_162

14. DCTP cytidine 5'-phosphotransferase (DCPP)
   Cytidine + DCTP -> CMP + DCDP + H+  (cytosol)
   Genes: k141_83_162

15. DGTP uridine 5'-phosphotransferase (DGUPP)
   DGTP + Uridine -> DGDP + UMP + H+  (cytosol)
   Genes: k141_83_162

16. Dihydoorotic acid dehydrogenase NAD (DHORD6)
   (S)-Dihydroorotate + Nicotinamide adenine dinucleotide -> H+ + Nicotinamide adenine dinucleotide - reduced + Orotate  (cytosol)
   Genes: k141_79_30 or (k141_362_52 and k141_362_53)

17. Deoxyribokinase (DRBK_1)
   ATP + Deoxyribose -> 2-Deoxy-D-ribose 5-phosphate + ADP + H+  (cytosol)
   Genes: k141_93_37

18. DTTP uridine 5'-phosphotransferase (DTUPP)
   DTTP + Uridine -> DTDP + UMP + H+  (cytosol)
   Genes: k141_83_162

19. DUTP cytidine 5'-phosphotransferase (DUCYTP)
   Cytidine + DUTP -> CMP + DUDP + H+  (cytosol)
   Genes: k141_83_162

20. DUTP uridine 5'-phosphotransferase (DUUPP)
   DUTP + Uridine -> DUDP + UMP + H+  (cytosol)
   Genes: k141_83_162

21. Glutamyl-tRNA synthetase (GLUTRS_3)
   ATP + L-Glutamate + TRNA (Glu) -> AMP + L-Glutamyl-tRNA(Glu) + Diphosphate  (cytosol)
   Genes: k141_449_22

22. 5-Methylcytosine aminohydrolase (MCSNAH), EC 3.5.4.1
   5-Methylcytosine + H2O + H+ -> Ammonium + Thymine  (cytosol)
   Genes: k141_112_98

23. Nucleoside triphosphate pyrophosphorylase (ditp) (NTPP10_1)
   DITP(4-) + H2O -> DIMP C10H12N4O7P + Diphosphate + H+  (cytosol)
   Genes: k141_56_7

24. Nucleoside triphosphate pyrophosphorylase (xtp) (NTPP11_1)
   H2O + XTP -> Diphosphate + Xanthosine 5'-phosphate + H+  (cytosol)
   Genes: k141_56_7

25. Nucleoside triphosphate pyrophosphorylase (dgtp) (NTPP1_1)
   DGTP + H2O -> DGMP + Diphosphate + H+  (cytosol)
   Genes: k141_56_7

26. Nucleoside triphosphate pyrophosphorylase (gtp) (NTPP2_1)
   GTP + H2O -> GMP + Diphosphate + H+  (cytosol)
   Genes: k141_56_7

27. Nucleoside triphosphate pyrophosphorylase (utp) (NTPP8_1)
   H2O + UTP -> Diphosphate + UMP + H+  (cytosol)
   Genes: k141_56_7

28. Nucleoside triphosphate pyrophosphorylase (itp) (NTPP9_1)
   H2O + ITP -> IMP + Diphosphate + H+  (cytosol)
   Genes: k141_56_7

29. Purine-nucleoside phosphorylase (Adenosine) (PUNP1_1)
   Adenosine + Phosphate <-> Adenine + Alpha-D-Ribose 1-phosphate  (cytosol)
   Genes: k141_161_41

30. Purine-nucleoside phosphorylase (Deoxyadenosine) (PUNP2_1)
   Deoxyadenosine + Phosphate <-> 2-Deoxy-D-ribose 1-phosphate + Adenine  (cytosol)
   Genes: k141_161_41

31. Deoxyuridine phosphorylase (DURIPP_1)
   Deoxyuridine + Phosphate <-> 2-Deoxy-D-ribose 1-phosphate + Uracil  (cytosol)
   Genes: k141_161_41

32. Purine-nucleoside phosphorylase (Deoxyguanosine) (PUNP4_1)
   Deoxyguanosine + Phosphate <-> 2-Deoxy-D-ribose 1-phosphate + Guanine  (cytosol)
   Genes: k141_161_41

33. Purine-nucleoside phosphorylase (Deoxyinosine) (PUNP6_1)
   Deoxyinosine + Phosphate <-> 2-Deoxy-D-ribose 1-phosphate + Hypoxanthine  (cytosol)
   Genes: k141_161_41

34. Purine-nucleoside phosphorylase (Inosine) (PUNP5_1)
   Inosine + Phosphate <-> Hypoxanthine + Alpha-D-Ribose 1-phosphate  (cytosol)
   Genes: k141_161_41

35. Purine-nucleoside phosphorylase (Xanthosine) (PUNP7_1)
   Phosphate + Xanthosine <-> Alpha-D-Ribose 1-phosphate + Xanthine  (cytosol)
   Genes: k141_161_41

36. Purine-nucleoside phosphorylase (Guanosine) (PUNP3_1)
   Guanosine + Phosphate -> Guanine + Alpha-D-Ribose 1-phosphate  (cytosol)
   Genes: k141_161_41

37. Thymidine kinase (ATP:thymidine) (TMDK1_1)
   ATP + Thymidine -> ADP + DTMP + H+  (cytosol)
   Genes: k141_112_59

38. UTP cytidine 5'-phosphotransferase (UCPP)
   Cytidine + UTP -> CMP + UDP + H+  (cytosol)
   Genes: k141_83_162

39. DCTP uridine 5'-phosphotransferase (UDCTPP)
   DCTP + Uridine -> DCDP + UMP + H+  (cytosol)
   Genes: k141_83_162

40. UTP uridine 5'-phosphotransferase (UDUPP)
   Uridine + UTP -> UDP + UMP + H+  (cytosol)
   Genes: k141_83_162

41. Uridine kinase (ATP:Uridine) (URIK1_1)
   ATP + Uridine -> ADP + UMP + H+  (cytosol)
   Genes: k141_83_162

42. Uridine kinase (GTP:Uridine) (URIK2_1)
   GTP + Uridine -> GDP + UMP + H+  (cytosol)
   Genes: k141_83_162

43. Uridine kinase (ITP:Uridine) (URIK3_1)
   ITP + Uridine -> IDP + UMP + H+  (cytosol)
   Genes: k141_83_162

44. ITP cytidine 5'-phosphotransferase (UUPP)
   Cytidine + ITP -> CMP + IDP + H+  (cytosol)
   Genes: k141_296_78

45. Deoxyuridine kinase (ATP:Deoxyuridine) (DURIK1_1)
   ATP + Deoxyuridine -> ADP + DUMP + H+  (cytosol)
   Genes: k141_112_59

46. 5'-nucleotidase (dUMP) (NTD1_1)
   DUMP + H2O -> Deoxyuridine + Phosphate  (cytosol)
   Genes: k141_112_59 or k141_443_116

Genes: k141_441_190, k141_443_12, k141_270_147, k141_270_50, k141_83_162, k141_441_64, k141_52_38, k141_327_13, k141_79_30, k141_362_52, k141_362_53, k141_93_37, k141_112_59, k141_161_41, k141_449_22, k141_112_98, k141_443_116, k141_56_7, k141_296_78